Cardiolipin Biosynthesis CL(13:0/i-16:0/i-19:0/a-25:0) (SMP0272606)

Organism: Mus musculus
Category: Metabolite Pathway / Metabolic

Summary
Cardiolipin (CL) is an important component of the inner mitochondrial membrane where it constitutes about 20% of the total lipid composition. It is essential for the optimal function of numerous enzymes that are involved in mitochondrial energy metabolism (Wikipedia). Cardiolipin biosynthesis occurs mainly in the mitochondria, but there also exists an alternative synthesis route for CDP-diacylglycerol that takes place in the endoplasmic reticulum. This second route may supplement this pathway. All membrane-localized enzymes are coloured dark green in the image. First, dihydroxyacetone phosphate (or glycerone phosphate) from glycolysis is used by the cytosolic enzyme glycerol-3-phosphate dehydrogenase [NAD(+)] to synthesize sn-glycerol 3-phosphate. Second, the mitochondrial outer membrane enzyme glycerol-3-phosphate acyltransferase esterifies an acyl-group to the sn-1 position of sn-glycerol 3-phosphate to form 1-acyl-sn-glycerol 3-phosphate (lysophosphatidic acid or LPA). Third, the enzyme 1-acyl-sn-glycerol-3-phosphate acyltransferase converts LPA into phosphatidic acid (PA or 1,2-diacyl-sn-glycerol 3-phosphate) by esterifying an acyl-group to the sn-2 position of the glycerol backbone. PA is then transferred to the inner mitochondrial membrane to continue cardiolipin synthesis. Fourth, magnesium-dependent phosphatidate cytidylyltransferase catalyzes the conversion of PA into CDP-diacylglycerol. Fifth, CDP-diacylglycerol--glycerol-3-phosphate 3-phosphatidyltransferase synthesizes phosphatidylglycerophosphate (PGP). Sixth, phosphatidylglycerophosphatase and protein-tyrosine phosphatase dephosphorylates PGP to form phosphatidylglycerol (PG). Last, cardiolipin synthase catalyzes the synthesis of cardiolipin by transferring a phosphatidyl group from a second CDP-diacylglycerol to PG. It requires a divalent metal cation cofactor.

Reactions among these elements
1. Dihydroxyacetone phosphate + NADH => Glycerol 3-phosphate + NAD; enzyme: Glycerol-3-phosphate dehydrogenase [NAD(+)], cytoplasmic (Gpd1)

Proteins
Glycerol-3-phosphate dehydrogenase [NAD(+)], cytoplasmic (Gpd1, P13707); Glycerol-3-phosphate dehydrogenase [NAD(+)], cytoplasmic (Gpd1, Q5DTS5); 1-Acyl-sn-glycerol-3-phosphate acyltransferase epsilon (Agpat5, Q9D1E8); 1-acyl-sn-glycerol-3-phosphate acyltransferase epsilon (Agpat5, Q8CGN6); Phosphatidate cytidylyltransferase 2 (Cds2, Q99L43); Phosphatidate cytidylyltransferase 2 (Cds2, Q6NSU1); CDP-diacylglycerol--glycerol-3-phosphate 3-phosphatidyltransferase, mitochondrial (Pgs1, Q8BHF7); CDP-diacylglycerol--glycerol-3-phosphate 3-phosphatidyltransferase, mitochondrial (Pgs1, Q8R4R7); Phosphatidylglycerophosphatase and protein-tyrosine phosphatase 1 (Ptpmt1, Q66GT5); Phosphatidylglycerophosphatase and protein-tyrosine phosphatase 1 (Ptpmt1, Q9D622); Glycerol-3-phosphate acyltransferase; Cardiolipin synthase

Genes in the diagram
Gpam, Crls1

Metabolites
CDP-DG(i-19:0/a-25:0); Coenzyme A; Cytidine monophosphate; Cytidine triphosphate; Dihydroxyacetone phosphate; Glycerol 3-phosphate; Hydrogen Ion; Isohexadecanoyl-CoA; NAD; NADH; PG(16:0/16:0); Phosphate; Pyrophosphate; Tridecanoyl-CoA; Water

References
PMID 3027100, PMID 3755721, PMID 3015943, PMID 1721057, PMID 16682971, PMID 16141072